Trehalose Biosynthesis I (SMP0517299)

Organism: Prevotella bryantii C21a
Category: Metabolite Pathway / Metabolic
Propagated by homology from SMP0002100

Summary
Trehalose is a disaccharide made of two glucose molecules that can be used as a store of energy, as well as water retention and protection from freezing at low temperatures. In this pathway, glucose-6-phosphate from the galactose metabolism pathway combines with uridine diphosphate glucose to form alpha,alpha-trehalose 6-phosphate, as well as uridine 5’-diphosphate and a hydrogen ion as byroducts in a reaction catalyzed by alpha,alpha-trehalose-phosphate synthase [UDP-forming]. Following this, alpha,alpha-trehalose 6-phosphate is converted to alpha,alpha-trehalose following the hydrolytic cleavage of its phosphate group by trehalose-phosphate phosphatase. Alpha,alpha-trehalose can then function as energy stores until it is broken down as a part of the trehalose degradation pathway when needed.